One subsystem of 1307428.4 (emmamglass/PATHGENN), a genome-scale metabolic model of Fusobacterium nucleatum subsp. nucleatum ChDC F316: 5 reactions and 5 genes.
The model file names no subsystems; reactions are grouped by the subsystem or pathway that their identifiers have in BiGG, VMH, KEGG or MetaCyc, so a group may be only a fragment of its pathway.
Gene identifiers with a prefix, such as rer:RER_54220, appear to be sequence matches in KEGG and can belong to other species.

1. 2,5-Dihydro-5-oxofuran-2-acetate lyase (decyclizing), EC 5.5.1.1
   cis,cis-Muconate + H+ <=> (+)-Muconolactone  (cytosol)
   Genes: rer:RER_54220

2. 4-Carboxymuconolactone carboxy-lyase, EC 4.1.1.44
   4-Carboxymuconolactone + H+ => CO2 + 3-oxoadipate-enol-lactone  (cytosol)
   Genes: vbc:C5Q97_18630

3. 4-Carboxymethylbut-3-en-4-olide enol-lactonohydrolase, EC 3.1.1.24
   3-oxoadipate-enol-lactone + H2O <=> 3-Oxoadipate + H+  (cytosol)
   Genes: mhyd:GTQ55_07745

4. Glutaconyl Coenzyme A Decarboxylase, EC 4.1.1.70, 7.2.4.e
   Glutaconyl-1-CoA + H+ => CO2 + Crotonyl-CoA  (cytosol)
   Genes: fnu:FN0204

5. (S)-3-Hydroxybutanoyl-CoA:NADP+ oxidoreductase, EC 1.1.1.157
   NADPH + H+ + Acetoacetyl-CoA <=> (S)-3-Hydroxybutyryl-CoA + NADP  (cytosol)
   Genes: fnu:FN1019

Genes: mhyd:GTQ55_07745, rer:RER_54220, vbc:C5Q97_18630, fnu:FN0204, fnu:FN1019

Subsystem: Benzoate degradation